One subsystem of ecModel_batch (SysBioChalmers/EnzymeConstrained_humanModels), a genome-scale metabolic model of Homo sapiens: 21240 reactions and 2308 genes (part 69 of 103).
The model file names no subsystems; reactions are grouped by the subsystem or pathway that their identifiers have in BiGG, VMH, KEGG or MetaCyc, so a group may be only a fragment of its pathway.

reaction | equation | compartment | EC | gene rule | PMID
Phosphatidylserine Flippase (No1) | 2.17865e-06 prot_Q9Y2Q0 [extracellular] + pmet_PSFLIPm [cytosol] => ADP [cytosol] + H+ [cytosol] + Pi [cytosol] + PS-LD pool [mitochondria] | several | - | ATP8A1 | -
Phosphatidylserine Flippase (No2) | 2.17865e-06 prot_O60312 [extracellular] + pmet_PSFLIPm [cytosol] => ADP [cytosol] + H+ [cytosol] + Pi [cytosol] + PS-LD pool [mitochondria] | several | - | ATP10A | -
Retinol Dehydrogenase (9-Cis, NADPH) (No1) | 0.154321 prot_Q8TC12 [extracellular] + pmet_RDH2a [cytosol] => 9-cis-retinal [cytosol] + H+ [cytosol] + NADPH [cytosol] | several | - | RDH11 | -
Retinol Dehydrogenase (9-Cis, NADPH) (No2) | 1.10668e-06 prot_Q96NR8 [extracellular] + pmet_RDH2a [cytosol] => 9-cis-retinal [cytosol] + H+ [cytosol] + NADPH [cytosol] | several | - | RDH12 | -
Retinol Dehydrogenase (9-Cis, NADPH) (No3) | 1.10668e-06 prot_Q8NBN7 [extracellular] + pmet_RDH2a [cytosol] => 9-cis-retinal [cytosol] + H+ [cytosol] + NADPH [cytosol] | several | - | RDH13 | -
Retinol Dehydrogenase (9-Cis, NADPH) (No4) | 0.0138889 prot_Q8N3Y7 [extracellular] + pmet_RDH2a [cytosol] => 9-cis-retinal [cytosol] + H+ [cytosol] + NADPH [cytosol] | several | - | SDR16C5 | -
Retinol Dehydrogenase (9-Cis, NADPH) (No5) | 1.10668e-06 prot_Q9HBH5 [extracellular] + pmet_RDH2a [cytosol] => 9-cis-retinal [cytosol] + H+ [cytosol] + NADPH [cytosol] | several | - | RDH14 | -
Carnitine Fatty-Acyl Transferase (No1) | 0.00574384 prot_P50416 [extracellular] + pmet_RTOTAL2CRNCPT1 [cytosol] => CoA [cytosol] + R Total 2 Carnitine [cytosol] | several | - | CPT1A | -
Carnitine Fatty-Acyl Transferase (No2) | 0.00574384 prot_Q8TCG5 [extracellular] + pmet_RTOTAL2CRNCPT1 [cytosol] => CoA [cytosol] + R Total 2 Carnitine [cytosol] | several | - | CPT1C | -
Carnitine Fatty-Acyl Transferase (No3) | 0.00574384 prot_Q92523 [extracellular] + pmet_RTOTAL2CRNCPT1 [cytosol] => CoA [cytosol] + R Total 2 Carnitine [cytosol] | several | - | CPT1B | -
Carnitine Fatty-Acyl Transferase (No1) | 0.00574384 prot_P50416 [extracellular] + pmet_RTOTAL3CRNCPT1 [cytosol] => CoA [cytosol] + R Total 3 Carnitine [cytosol] | several | - | CPT1A | -
Carnitine Fatty-Acyl Transferase (No2) | 0.00574384 prot_Q8TCG5 [extracellular] + pmet_RTOTAL3CRNCPT1 [cytosol] => CoA [cytosol] + R Total 3 Carnitine [cytosol] | several | - | CPT1C | -
Carnitine Fatty-Acyl Transferase (No3) | 0.00574384 prot_Q92523 [extracellular] + pmet_RTOTAL3CRNCPT1 [cytosol] => CoA [cytosol] + R Total 3 Carnitine [cytosol] | several | - | CPT1B | -
Carnitine Fatty-Acyl Transferase (No1) | 0.00574384 prot_P50416 [extracellular] + pmet_RTOTALCRNCPT1 [cytosol] => CoA [cytosol] + R Total Carnitine [cytosol] | several | - | CPT1A | -
Carnitine Fatty-Acyl Transferase (No2) | 0.00574384 prot_Q8TCG5 [extracellular] + pmet_RTOTALCRNCPT1 [cytosol] => CoA [cytosol] + R Total Carnitine [cytosol] | several | - | CPT1C | -
Carnitine Fatty-Acyl Transferase (No3) | 0.00574384 prot_Q92523 [extracellular] + pmet_RTOTALCRNCPT1 [cytosol] => CoA [cytosol] + R Total Carnitine [cytosol] | several | - | CPT1B | -
D-Sorbitol Reductase (No1) | 1.55183e-06 prot_O43488 [extracellular] + pmet_SBTR [cytosol] => D-glucitol [cytosol] + NADP+ [cytosol] | several | - | AKR7A2 | -
D-Sorbitol Reductase (No2) | 1.9425e-06 prot_P15121 [extracellular] + pmet_SBTR [cytosol] => D-glucitol [cytosol] + NADP+ [cytosol] | several | - | AKR1B1 | -
D-Sorbitol Reductase (No3) | 4.2735e-05 prot_P14550 [extracellular] + pmet_SBTR [cytosol] => D-glucitol [cytosol] + NADP+ [cytosol] | several | - | AKR1A1 | -
Alpha, Alpha-Trehalase (No1) | 4.19604e-07 prot_O43280 [extracellular] + pmet_TREH [cytosol] => 2 glucose [cytosol] | several | - | TREH | -
Alpha, Alpha-Trehalase (No2) | 2.36239e-05 prot_Q32M88 [extracellular] + pmet_TREH [cytosol] => 2 glucose [cytosol] | several | - | PGGHG | -
NADH:Ferricytochrome-B5 Oxidoreductase (No1) | 9.25926e-07 prot_P00387 [extracellular] + pmet_r0023 [cytosol] => 2 ferrocytochrome B5 [cytosol] + H+ [cytosol] + NAD+ [cytosol] | several | - | CYB5R3 | -
NADH:Ferricytochrome-B5 Oxidoreductase (No2) | 9.25926e-07 prot_Q9UHQ9 [extracellular] + pmet_r0023 [cytosol] => 2 ferrocytochrome B5 [cytosol] + H+ [cytosol] + NAD+ [cytosol] | several | - | CYB5R1 | -
NADH:Ferricytochrome-B5 Oxidoreductase (No3) | 9.25926e-07 prot_Q6BCY4 [extracellular] + pmet_r0023 [cytosol] => 2 ferrocytochrome B5 [cytosol] + H+ [cytosol] + NAD+ [cytosol] | several | - | CYB5R2 | -
L-Arginine, NADPH:Oxygen Oxidoreductase (Nitric-Oxide-Forming) (No1) | 2.35405e-05 prot_P35228 [extracellular] + pmet_r0145 [cytosol] => citrulline [cytosol] + 2 H2O [cytosol] + 2 NADP+ [cytosol] + NO [cytosol] | several | - | NOS2 | -
L-Arginine, NADPH:Oxygen Oxidoreductase (Nitric-Oxide-Forming) (No2) | 2.35405e-05 prot_P29475 [extracellular] + pmet_r0145 [cytosol] => citrulline [cytosol] + 2 H2O [cytosol] + 2 NADP+ [cytosol] + NO [cytosol] | several | - | NOS1 | -
L-Arginine, NADPH:Oxygen Oxidoreductase (Nitric-Oxide-Forming) (No3) | 2.35405e-05 prot_P29474 [extracellular] + pmet_r0145 [cytosol] => citrulline [cytosol] + 2 H2O [cytosol] + 2 NADP+ [cytosol] + NO [cytosol] | several | - | NOS3 | -
Succinyl Coenzyme A:Glycine C-Succinyl-Transferase (Decarboxylating) (No1) | 0.000301932 prot_P13196 [extracellular] + pmet_r0196 [mitochondria] => 2-amino-3-oxoadipate [mitochondria] + CoA [mitochondria] | several | - | ALAS1 | -
Succinyl Coenzyme A:Glycine C-Succinyl-Transferase (Decarboxylating) (No2) | 0.000301932 prot_P22557 [extracellular] + pmet_r0196 [mitochondria] => 2-amino-3-oxoadipate [mitochondria] + CoA [mitochondria] | several | - | ALAS2 | -
L-Serine Hydro-Lyase (Adding Homocysteine) (No1) | 7.12251e-06 prot_P35520 [extracellular] + pmet_r0210 [cytosol] => cysteine [cytosol] + H2O [cytosol] | several | - | CBS | -
L-Serine Hydro-Lyase (Adding Homocysteine) (No2) | pmet_r0210 [cytosol] + 7.12251e-06 prot_P0DN79 [extracellular] => cysteine [cytosol] + H2O [cytosol] | several | - | LOC102724560 | -
Trans-Hexadec-2-Enoyl Coenzyme A Reductase (No1) | 8.76271e-05 prot_Q9BY49 [extracellular] + pmet_r0309 [mitochondria] => (2E)-hexadecenoyl-CoA [mitochondria] + H+ [mitochondria] + NADPH [mitochondria] | several | - | PECR | -
Trans-Hexadec-2-Enoyl Coenzyme A Reductase (No2) | 2.93015e-06 prot_Q9BV79 [extracellular] + pmet_r0309 [mitochondria] => (2E)-hexadecenoyl-CoA [mitochondria] + H+ [mitochondria] + NADPH [mitochondria] | several | - | MECR | -
Palmitoyl Coenzyme A:Oxygen 2-Oxidoreductase (No1) | 0.000128008 prot_P49748 [extracellular] + pmet_r0310 [mitochondria] => (2E)-hexadecenoyl-CoA [mitochondria] + ubiquinol [mitochondria] | several | - | ACADVL | -
Palmitoyl Coenzyme A:Oxygen 2-Oxidoreductase (No2) | 3.56125e-06 prot_O15254 [extracellular] + pmet_r0310 [mitochondria] => (2E)-hexadecenoyl-CoA [mitochondria] + ubiquinol [mitochondria] | several | - | ACOX3 | -
Palmitoyl Coenzyme A:Oxygen 2-Oxidoreductase (No3) | 0.000128008 prot_P28330 [extracellular] + pmet_r0310 [mitochondria] => (2E)-hexadecenoyl-CoA [mitochondria] + ubiquinol [mitochondria] | several | - | ACADL | -
Palmitoyl Coenzyme A:Oxygen 2-Oxidoreductase (No4) | 1.44676e-05 prot_P11310 [extracellular] + pmet_r0310 [mitochondria] => (2E)-hexadecenoyl-CoA [mitochondria] + ubiquinol [mitochondria] | several | - | ACADM | -
Palmitoyl Coenzyme A:Oxygen 2-Oxidoreductase (No5) | 3.56125e-06 prot_Q15067 [extracellular] + pmet_r0310 [mitochondria] => (2E)-hexadecenoyl-CoA [mitochondria] + ubiquinol [mitochondria] | several | - | ACOX1 | -
Citrate Hydro-Lyase  (No1) | 5.24109e-05 prot_Q99798 [extracellular] + pmet_r0317 [mitochondria] => cis-aconitate [mitochondria] + H2O [mitochondria] | several | - | ACO2 | -
Citrate Hydro-Lyase  (No2) | 5.24109e-05 prot_P21399 [extracellular] + pmet_r0317 [mitochondria] => cis-aconitate [mitochondria] + H2O [mitochondria] | several | - | ACO1 | -
Sedoheptulose 1, 7-Bisphosphate D-Glyceraldehyde-3-Phosphate-Lyase Carbon Fixation (No1) | 4.65289e-06 prot_P09972 [extracellular] + pmet_r0407 [cytosol] => DHAP [cytosol] + erythrose-4-phosphate [cytosol] | several | - | ALDOC | -
Sedoheptulose 1, 7-Bisphosphate D-Glyceraldehyde-3-Phosphate-Lyase Carbon Fixation (No2) | 4.65289e-06 prot_P05062 [extracellular] + pmet_r0407 [cytosol] => DHAP [cytosol] + erythrose-4-phosphate [cytosol] | several | - | ALDOB | -
Sedoheptulose 1, 7-Bisphosphate D-Glyceraldehyde-3-Phosphate-Lyase Carbon Fixation (No3) | 4.65289e-06 prot_P04075 [extracellular] + pmet_r0407 [cytosol] => DHAP [cytosol] + erythrose-4-phosphate [cytosol] | several | - | ALDOA | -
Isocitrate Hydro-Lyase  (No1) | 0.000252525 prot_Q99798 [extracellular] + pmet_r0426 [mitochondria] => cis-aconitate [mitochondria] + H2O [mitochondria] | several | - | ACO2 | -
Isocitrate Hydro-Lyase  (No2) | 0.000252525 prot_P21399 [extracellular] + pmet_r0426 [mitochondria] => cis-aconitate [mitochondria] + H2O [mitochondria] | several | - | ACO1 | -
Palmitoyl Coenzyme A:L-Carnitine O-Palmitoyltransferase (No1) | 0.00574384 prot_P50416 [extracellular] + pmet_r0437 [peroxisome] => CoA [peroxisome] + L-palmitoylcarnitine [peroxisome] | several | - | CPT1A | -
Palmitoyl Coenzyme A:L-Carnitine O-Palmitoyltransferase (No2) | 0.00574384 prot_P23786 [extracellular] + pmet_r0437 [peroxisome] => CoA [peroxisome] + L-palmitoylcarnitine [peroxisome] | several | - | CPT2 | -
Palmitoyl Coenzyme A:L-Carnitine O-Palmitoyltransferase (No1) | 0.00574384 prot_P50416 [extracellular] + pmet_r0440 [peroxisome] => CoA [peroxisome] + linoleic-carnitine [peroxisome] | several | - | CPT1A | -
Palmitoyl Coenzyme A:L-Carnitine O-Palmitoyltransferase (No2) | 0.00574384 prot_P23786 [extracellular] + pmet_r0440 [peroxisome] => CoA [peroxisome] + linoleic-carnitine [peroxisome] | several | - | CPT2 | -
Palmitoyl Coenzyme A:L-Carnitine O-Palmitoyltransferase (No1) | 0.00574384 prot_P50416 [extracellular] + pmet_r0443 [peroxisome] => CoA [peroxisome] + arachidonyl-carnitine [peroxisome] | several | - | CPT1A | -
Palmitoyl Coenzyme A:L-Carnitine O-Palmitoyltransferase (No2) | 0.00574384 prot_P23786 [extracellular] + pmet_r0443 [peroxisome] => CoA [peroxisome] + arachidonyl-carnitine [peroxisome] | several | - | CPT2 | -
Palmitoyl Coenzyme A:L-Carnitine O-Palmitoyltransferase (No1) | 0.00574384 prot_P50416 [extracellular] + pmet_r0446 [mitochondria] => CoA [mitochondria] + palmitoleoyl-carnitine [mitochondria] | several | - | CPT1A | -
Palmitoyl Coenzyme A:L-Carnitine O-Palmitoyltransferase (No2) | 0.00574384 prot_P23786 [extracellular] + pmet_r0446 [mitochondria] => CoA [mitochondria] + palmitoleoyl-carnitine [mitochondria] | several | - | CPT2 | -
Succinate:Ubiquinone Oxidoreductase (No1) | 1.66334e-06 prot_P31040 [extracellular] + pmet_r0509 [mitochondria] => fumarate [mitochondria] + ubiquinol [mitochondria] | several | - | SDHA | -
Succinate:Ubiquinone Oxidoreductase (No2) | 1.66334e-06 prot_P21912 [extracellular] + pmet_r0509 [mitochondria] => fumarate [mitochondria] + ubiquinol [mitochondria] | several | - | SDHB | -
Succinate:Ubiquinone Oxidoreductase (No3) | 1.66334e-06 prot_Q99643 [extracellular] + pmet_r0509 [mitochondria] => fumarate [mitochondria] + ubiquinol [mitochondria] | several | - | SDHC | -
Succinate:Ubiquinone Oxidoreductase (No4) | 1.66334e-06 prot_O14521 [extracellular] + pmet_r0509 [mitochondria] => fumarate [mitochondria] + ubiquinol [mitochondria] | several | - | SDHD | -
Steroyl Coenzyme A, Hydrogen-Donor:Oxygen Oxidoreductase Polyunsaturated Fatty Acid Biosynthesis (No1) | 0.000793651 prot_O00767 [extracellular] + pmet_r0510 [cytosol] => 2 ferricytochrome B5 [cytosol] + 2 H2O [cytosol] + palmitoleoyl-CoA [cytosol] | several | - | SCD | -
Steroyl Coenzyme A, Hydrogen-Donor:Oxygen Oxidoreductase Polyunsaturated Fatty Acid Biosynthesis (No2) | 0.000793651 prot_Q86SK9 [extracellular] + pmet_r0510 [cytosol] => 2 ferricytochrome B5 [cytosol] + 2 H2O [cytosol] + palmitoleoyl-CoA [cytosol] | several | - | SCD5 | -
Steroyl Coenzyme A, Hydrogen-Donor:Oxygen Oxidoreductase Polyunsaturated Fatty Acid Biosynthesis (No1) | 0.000793651 prot_O00767 [extracellular] + pmet_r0511 [cytosol] => 2 ferricytochrome B5 [cytosol] + 2 H2O [cytosol] + oleoyl-CoA [cytosol] | several | - | SCD | -
Steroyl Coenzyme A, Hydrogen-Donor:Oxygen Oxidoreductase Polyunsaturated Fatty Acid Biosynthesis (No2) | 0.000793651 prot_Q86SK9 [extracellular] + pmet_r0511 [cytosol] => 2 ferricytochrome B5 [cytosol] + 2 H2O [cytosol] + oleoyl-CoA [cytosol] | several | - | SCD5 | -
Succinyl Coenzyme A:Glycine C-Succinyl-Transferase (Decarboxylating) (No1) | 0.000301932 prot_P13196 [extracellular] + pmet_r0517 [mitochondria] => 5-aminolevulinate [mitochondria] + CO2 [mitochondria] | several | - | ALAS1 | -
Succinyl Coenzyme A:Glycine C-Succinyl-Transferase (Decarboxylating) (No2) | 0.000301932 prot_P22557 [extracellular] + pmet_r0517 [mitochondria] => 5-aminolevulinate [mitochondria] + CO2 [mitochondria] | several | - | ALAS2 | -
4-Aminobutanal:NAD+ 1-Oxidoreductase (No1) | 7.93651e-05 prot_P51648 [extracellular] + pmet_r0549 [mitochondria] => 4-aminobutyrate [mitochondria] + 2 H+ [mitochondria] + NADH [mitochondria] | several | - | ALDH3A2 | -
4-Aminobutanal:NAD+ 1-Oxidoreductase (No2) | 7.93651e-05 prot_P05091 [extracellular] + pmet_r0549 [mitochondria] => 4-aminobutyrate [mitochondria] + 2 H+ [mitochondria] + NADH [mitochondria] | several | - | ALDH2 | -
4-Aminobutanal:NAD+ 1-Oxidoreductase (No3) | 7.93651e-05 prot_P30837 [extracellular] + pmet_r0549 [mitochondria] => 4-aminobutyrate [mitochondria] + 2 H+ [mitochondria] + NADH [mitochondria] | several | - | ALDH1B1 | -
4-Aminobutanal:NAD+ 1-Oxidoreductase (No4) | 7.93651e-05 prot_P49189 [extracellular] + pmet_r0549 [mitochondria] => 4-aminobutyrate [mitochondria] + 2 H+ [mitochondria] + NADH [mitochondria] | several | - | ALDH9A1 | -
4-Aminobutanal:NAD+ 1-Oxidoreductase (No5) | 7.93651e-05 prot_P49419 [extracellular] + pmet_r0549 [mitochondria] => 4-aminobutyrate [mitochondria] + 2 H+ [mitochondria] + NADH [mitochondria] | several | - | ALDH7A1 | -
3-Mercaptopyruvate:Cyanide Sulfurtransferase (No1) | 1.213e-06 prot_P25325 [extracellular] + pmet_r0595 [cytosol] => H2S2O3 [cytosol] + pyruvate [cytosol] | several | - | MPST | -
3-Mercaptopyruvate:Cyanide Sulfurtransferase (No2) | 5.17101e-05 prot_Q16762 [extracellular] + pmet_r0595 [cytosol] => H2S2O3 [cytosol] + pyruvate [cytosol] | several | - | TST | -
Trans-Oct-2-Enoyl Coenzyme A Reductase (No1) | 8.76271e-05 prot_Q9BY49 [extracellular] + pmet_r0633 [mitochondria] => (2E)-octenoyl-CoA [mitochondria] + H+ [mitochondria] + NADPH [mitochondria] | several | - | PECR | -
Trans-Oct-2-Enoyl Coenzyme A Reductase (No2) | 2.93015e-06 prot_Q9BV79 [extracellular] + pmet_r0633 [mitochondria] => (2E)-octenoyl-CoA [mitochondria] + H+ [mitochondria] + NADPH [mitochondria] | several | - | MECR | -
Trans-Dodec-2-Enoyl Coenzyme A Reductase (No1) | 8.76271e-05 prot_Q9BY49 [extracellular] + pmet_r0638 [mitochondria] => (2E)-dodecenoyl-CoA [mitochondria] + H+ [mitochondria] + NADPH [mitochondria] | several | - | PECR | -
Trans-Dodec-2-Enoyl Coenzyme A Reductase (No2) | 2.93015e-06 prot_Q9BV79 [extracellular] + pmet_r0638 [mitochondria] => (2E)-dodecenoyl-CoA [mitochondria] + H+ [mitochondria] + NADPH [mitochondria] | several | - | MECR | -
Trans-Tetradec-2-Enoyl Coenzyme A Reductase (No1) | 8.76271e-05 prot_Q9BY49 [extracellular] + pmet_r0652 [mitochondria] => (2E)-tetradecenoyl-CoA [mitochondria] + H+ [mitochondria] + NADPH [mitochondria] | several | - | PECR | -
Trans-Tetradec-2-Enoyl Coenzyme A Reductase (No2) | 2.93015e-06 prot_Q9BV79 [extracellular] + pmet_r0652 [mitochondria] => (2E)-tetradecenoyl-CoA [mitochondria] + H+ [mitochondria] + NADPH [mitochondria] | several | - | MECR | -
3-Methylbutanoyl Coenzyme A: (Acceptor) 2, 3-Oxidoreductase Valine, Leucine And Isoleucine Degradation (No1) | 1.44676e-05 prot_P11310 [extracellular] + pmet_r0655 [mitochondria] => 3-methylcrotonyl-CoA [mitochondria] + ubiquinol [mitochondria] | several | - | ACADM | -
3-Methylbutanoyl Coenzyme A: (Acceptor) 2, 3-Oxidoreductase Valine, Leucine And Isoleucine Degradation (No2) | 2.77778e-05 prot_P26440 [extracellular] + pmet_r0655 [mitochondria] => 3-methylcrotonyl-CoA [mitochondria] + ubiquinol [mitochondria] | several | - | IVD | -
3Alpha, 7Alpha-Dihydroxy-5Beta-Cholestan-26-Al:NAD+ Oxidoreductase Bile Acid Biosynthesis (No1) | 7.93651e-05 prot_P51648 [extracellular] + pmet_r0688 [cytosol] => 3alpha,7alpha-dihydroxy-5beta-cholestanate [cytosol] + 2 H+ [cytosol] + NADH [cytosol] | several | - | ALDH3A2 | -
3Alpha, 7Alpha-Dihydroxy-5Beta-Cholestan-26-Al:NAD+ Oxidoreductase Bile Acid Biosynthesis (No2) | 7.93651e-05 prot_P05091 [extracellular] + pmet_r0688 [cytosol] => 3alpha,7alpha-dihydroxy-5beta-cholestanate [cytosol] + 2 H+ [cytosol] + NADH [cytosol] | several | - | ALDH2 | -
3Alpha, 7Alpha-Dihydroxy-5Beta-Cholestan-26-Al:NAD+ Oxidoreductase Bile Acid Biosynthesis (No3) | 7.93651e-05 prot_P30837 [extracellular] + pmet_r0688 [cytosol] => 3alpha,7alpha-dihydroxy-5beta-cholestanate [cytosol] + 2 H+ [cytosol] + NADH [cytosol] | several | - | ALDH1B1 | -
3Alpha, 7Alpha-Dihydroxy-5Beta-Cholestan-26-Al:NAD+ Oxidoreductase Bile Acid Biosynthesis (No4) | 7.93651e-05 prot_P49189 [extracellular] + pmet_r0688 [cytosol] => 3alpha,7alpha-dihydroxy-5beta-cholestanate [cytosol] + 2 H+ [cytosol] + NADH [cytosol] | several | - | ALDH9A1 | -
3Alpha, 7Alpha-Dihydroxy-5Beta-Cholestan-26-Al:NAD+ Oxidoreductase Bile Acid Biosynthesis (No5) | 7.93651e-05 prot_P49419 [extracellular] + pmet_r0688 [cytosol] => 3alpha,7alpha-dihydroxy-5beta-cholestanate [cytosol] + 2 H+ [cytosol] + NADH [cytosol] | several | - | ALDH7A1 | -
Propanoyl Coenzyme A:Acetyl Coenzyme A C-Acyltransferase Bile Acid Biosynthesis (No1) | 1.87688e-05 prot_P09110 [extracellular] + pmet_r0698 [peroxisome] => 25(R)DHCA-CoA [peroxisome] + CoA [peroxisome] + H2O [peroxisome] | several | - | ACAA1 | -
Propanoyl Coenzyme A:Acetyl Coenzyme A C-Acyltransferase Bile Acid Biosynthesis (No2) | 1.87688e-05 prot_P55084 [extracellular] + pmet_r0698 [peroxisome] => 25(R)DHCA-CoA [peroxisome] + CoA [peroxisome] + H2O [peroxisome] | several | - | HADHB | -
Propanoyl Coenzyme A:Acetyl Coenzyme A C-Acyltransferase Bile Acid Biosynthesis (No3) | 1.87688e-05 prot_P42765 [extracellular] + pmet_r0698 [peroxisome] => 25(R)DHCA-CoA [peroxisome] + CoA [peroxisome] + H2O [peroxisome] | several | - | ACAA2 | -
2-Amino-4-Hydroxy-6- (Erythro-1, 2, 3-Trihydroxypropyl) Dihydropteridine Triphosphate 7, 8-8, 9-Dihydrolase (No1) | 2.38368e-06 prot_P40939 [extracellular] + pmet_r0709 [nucleus] => 2,5-diamino-6-(5-triphosphoryl-3,4-trihydroxy-2-oxopentyl)-amino-4-oxopyrimidine [nucleus] | several | - | HADHA | -
2-Amino-4-Hydroxy-6- (Erythro-1, 2, 3-Trihydroxypropyl) Dihydropteridine Triphosphate 7, 8-8, 9-Dihydrolase (No2) | 1.52877e-07 prot_Q08426 [extracellular] + pmet_r0709 [nucleus] => 2,5-diamino-6-(5-triphosphoryl-3,4-trihydroxy-2-oxopentyl)-amino-4-oxopyrimidine [nucleus] | several | - | EHHADH | -
2-Amino-4-Hydroxy-6- (Erythro-1, 2, 3-Trihydroxypropyl) Dihydropteridine Triphosphate 7, 8-8, 9-Dihydrolase (No3) | 4.90167e-08 prot_P30084 [extracellular] + pmet_r0709 [nucleus] => 2,5-diamino-6-(5-triphosphoryl-3,4-trihydroxy-2-oxopentyl)-amino-4-oxopyrimidine [nucleus] | several | - | ECHS1 | -
Trans-Dec-2-Enoyl Coenzyme A Reductase (No1) | 8.76271e-05 prot_Q9BY49 [extracellular] + pmet_r0735 [mitochondria] => (2E)-decenoyl-CoA [mitochondria] + H+ [mitochondria] + NADPH [mitochondria] | several | - | PECR | -
Trans-Dec-2-Enoyl Coenzyme A Reductase (No2) | 2.93015e-06 prot_Q9BV79 [extracellular] + pmet_r0735 [mitochondria] => (2E)-decenoyl-CoA [mitochondria] + H+ [mitochondria] + NADPH [mitochondria] | several | - | MECR | -
3, 4-Dihydroxymandelaldehyde:NAD+ Oxidoreductase Tyrosine Metabolism (No1) | 6.13196e-06 prot_P43353 [extracellular] + pmet_r0752 [mitochondria] => 2 H+ [mitochondria] + NADH [mitochondria] + 3,4-dihydroxymandelate [mitochondria] | several | - | ALDH3B1 | -
3, 4-Dihydroxymandelaldehyde:NAD+ Oxidoreductase Tyrosine Metabolism (No2) | 6.13196e-06 prot_P30838 [extracellular] + pmet_r0752 [mitochondria] => 2 H+ [mitochondria] + NADH [mitochondria] + 3,4-dihydroxymandelate [mitochondria] | several | - | ALDH3A1 | -
3, 4-Dihydroxymandelaldehyde:NAD+ Oxidoreductase Tyrosine Metabolism (No3) | 6.13196e-06 prot_P48448 [extracellular] + pmet_r0752 [mitochondria] => 2 H+ [mitochondria] + NADH [mitochondria] + 3,4-dihydroxymandelate [mitochondria] | several | - | ALDH3B2 | -
3, 4-Dihydroxymandelaldehyde:NAD+ Oxidoreductase Tyrosine Metabolism (No4) | 6.13196e-06 prot_P47895 [extracellular] + pmet_r0752 [mitochondria] => 2 H+ [mitochondria] + NADH [mitochondria] + 3,4-dihydroxymandelate [mitochondria] | several | - | ALDH1A3 | -
3, 4-Dihydroxymandelaldehyde:NADP+ Oxidoreductase Tyrosine Metabolism (No1) | 7.15922e-06 prot_P43353 [extracellular] + pmet_r0753 [mitochondria] => 2 H+ [mitochondria] + NADPH [mitochondria] + 3,4-dihydroxymandelate [mitochondria] | several | - | ALDH3B1 | -
3, 4-Dihydroxymandelaldehyde:NADP+ Oxidoreductase Tyrosine Metabolism (No2) | 7.15922e-06 prot_P30838 [extracellular] + pmet_r0753 [mitochondria] => 2 H+ [mitochondria] + NADPH [mitochondria] + 3,4-dihydroxymandelate [mitochondria] | several | - | ALDH3A1 | -
3, 4-Dihydroxymandelaldehyde:NADP+ Oxidoreductase Tyrosine Metabolism (No3) | 7.15922e-06 prot_P48448 [extracellular] + pmet_r0753 [mitochondria] => 2 H+ [mitochondria] + NADPH [mitochondria] + 3,4-dihydroxymandelate [mitochondria] | several | - | ALDH3B2 | -
3, 4-Dihydroxymandelaldehyde:NADP+ Oxidoreductase Tyrosine Metabolism (No4) | 7.15922e-06 prot_P47895 [extracellular] + pmet_r0753 [mitochondria] => 2 H+ [mitochondria] + NADPH [mitochondria] + 3,4-dihydroxymandelate [mitochondria] | several | - | ALDH1A3 | -
3-Methoxy-4-Hydroxyphenylacetaldehyde:NAD+ Oxidoreductase Tyrosine Metabolism (No1) | 6.13196e-06 prot_P43353 [extracellular] + pmet_r0754 [mitochondria] => 2 H+ [mitochondria] + NADH [mitochondria] + homovanillate [mitochondria] | several | - | ALDH3B1 | -
3-Methoxy-4-Hydroxyphenylacetaldehyde:NAD+ Oxidoreductase Tyrosine Metabolism (No2) | 6.13196e-06 prot_P30838 [extracellular] + pmet_r0754 [mitochondria] => 2 H+ [mitochondria] + NADH [mitochondria] + homovanillate [mitochondria] | several | - | ALDH3A1 | -
3-Methoxy-4-Hydroxyphenylacetaldehyde:NAD+ Oxidoreductase Tyrosine Metabolism (No3) | 6.13196e-06 prot_P48448 [extracellular] + pmet_r0754 [mitochondria] => 2 H+ [mitochondria] + NADH [mitochondria] + homovanillate [mitochondria] | several | - | ALDH3B2 | -
3-Methoxy-4-Hydroxyphenylacetaldehyde:NAD+ Oxidoreductase Tyrosine Metabolism (No4) | 6.13196e-06 prot_P47895 [extracellular] + pmet_r0754 [mitochondria] => 2 H+ [mitochondria] + NADH [mitochondria] + homovanillate [mitochondria] | several | - | ALDH1A3 | -
3-Methoxy-4-Hydroxyphenylacetaldehyde:NADP+ Oxidoreductase Tyrosine Metabolism (No1) | 7.15922e-06 prot_P43353 [extracellular] + pmet_r0755 [mitochondria] => 2 H+ [mitochondria] + NADPH [mitochondria] + homovanillate [mitochondria] | several | - | ALDH3B1 | -
3-Methoxy-4-Hydroxyphenylacetaldehyde:NADP+ Oxidoreductase Tyrosine Metabolism (No2) | 7.15922e-06 prot_P30838 [extracellular] + pmet_r0755 [mitochondria] => 2 H+ [mitochondria] + NADPH [mitochondria] + homovanillate [mitochondria] | several | - | ALDH3A1 | -
3-Methoxy-4-Hydroxyphenylacetaldehyde:NADP+ Oxidoreductase Tyrosine Metabolism (No3) | 7.15922e-06 prot_P48448 [extracellular] + pmet_r0755 [mitochondria] => 2 H+ [mitochondria] + NADPH [mitochondria] + homovanillate [mitochondria] | several | - | ALDH3B2 | -
3-Methoxy-4-Hydroxyphenylacetaldehyde:NADP+ Oxidoreductase Tyrosine Metabolism (No4) | 7.15922e-06 prot_P47895 [extracellular] + pmet_r0755 [mitochondria] => 2 H+ [mitochondria] + NADPH [mitochondria] + homovanillate [mitochondria] | several | - | ALDH1A3 | -
3-Methoxy-4-Hydroxyphenylglycolaldehyde:NAD+ Oxidoreductase Tyrosine Metabolism (No1) | 6.13196e-06 prot_P43353 [extracellular] + pmet_r0756 [mitochondria] => 2 H+ [mitochondria] + NADH [mitochondria] + vanillylmandelate [mitochondria] | several | - | ALDH3B1 | -
3-Methoxy-4-Hydroxyphenylglycolaldehyde:NAD+ Oxidoreductase Tyrosine Metabolism (No2) | 6.13196e-06 prot_P30838 [extracellular] + pmet_r0756 [mitochondria] => 2 H+ [mitochondria] + NADH [mitochondria] + vanillylmandelate [mitochondria] | several | - | ALDH3A1 | -
3-Methoxy-4-Hydroxyphenylglycolaldehyde:NAD+ Oxidoreductase Tyrosine Metabolism (No3) | 6.13196e-06 prot_P48448 [extracellular] + pmet_r0756 [mitochondria] => 2 H+ [mitochondria] + NADH [mitochondria] + vanillylmandelate [mitochondria] | several | - | ALDH3B2 | -
3-Methoxy-4-Hydroxyphenylglycolaldehyde:NAD+ Oxidoreductase Tyrosine Metabolism (No4) | 6.13196e-06 prot_P47895 [extracellular] + pmet_r0756 [mitochondria] => 2 H+ [mitochondria] + NADH [mitochondria] + vanillylmandelate [mitochondria] | several | - | ALDH1A3 | -
3-Methoxy-4-Hydroxyphenylglycolaldehyde:NADP+ Oxidoreductase Tyrosine Metabolism (No1) | 7.15922e-06 prot_P43353 [extracellular] + pmet_r0757 [mitochondria] => 2 H+ [mitochondria] + NADPH [mitochondria] + vanillylmandelate [mitochondria] | several | - | ALDH3B1 | -
3-Methoxy-4-Hydroxyphenylglycolaldehyde:NADP+ Oxidoreductase Tyrosine Metabolism (No2) | 7.15922e-06 prot_P30838 [extracellular] + pmet_r0757 [mitochondria] => 2 H+ [mitochondria] + NADPH [mitochondria] + vanillylmandelate [mitochondria] | several | - | ALDH3A1 | -
3-Methoxy-4-Hydroxyphenylglycolaldehyde:NADP+ Oxidoreductase Tyrosine Metabolism (No3) | 7.15922e-06 prot_P48448 [extracellular] + pmet_r0757 [mitochondria] => 2 H+ [mitochondria] + NADPH [mitochondria] + vanillylmandelate [mitochondria] | several | - | ALDH3B2 | -
3-Methoxy-4-Hydroxyphenylglycolaldehyde:NADP+ Oxidoreductase Tyrosine Metabolism (No4) | 7.15922e-06 prot_P47895 [extracellular] + pmet_r0757 [mitochondria] => 2 H+ [mitochondria] + NADPH [mitochondria] + vanillylmandelate [mitochondria] | several | - | ALDH1A3 | -
Formamidopyrimidine Nucleoside Triphosphate 7, 8-8, 9-Dihydrolase (No1) | 2.38368e-06 prot_P40939 [extracellular] + pmet_r0776 [nucleus] => 2,5-diaminopyrimidine nucleoside triphosphate [nucleus] + formate [nucleus] + H+ [nucleus] | several | - | HADHA | -
Formamidopyrimidine Nucleoside Triphosphate 7, 8-8, 9-Dihydrolase (No2) | 1.52877e-07 prot_Q08426 [extracellular] + pmet_r0776 [nucleus] => 2,5-diaminopyrimidine nucleoside triphosphate [nucleus] + formate [nucleus] + H+ [nucleus] | several | - | EHHADH | -
Formamidopyrimidine Nucleoside Triphosphate 7, 8-8, 9-Dihydrolase (No3) | 4.90167e-08 prot_P30084 [extracellular] + pmet_r0776 [nucleus] => 2,5-diaminopyrimidine nucleoside triphosphate [nucleus] + formate [nucleus] + H+ [nucleus] | several | - | ECHS1 | -
GTP 7, 8-8, 9-Dihydrolase (No1) | 1.52877e-07 prot_Q99714 [extracellular] + pmet_r0778 [nucleus] => 2,5-diamino-6-(5-triphosphoryl-3,4-trihydroxy-2-oxopentyl)-amino-4-oxopyrimidine [nucleus] | several | - | HSD17B10 | -
GTP 7, 8-8, 9-Dihydrolase (No2) | 2.38368e-06 prot_P40939 [extracellular] + pmet_r0778 [nucleus] => 2,5-diamino-6-(5-triphosphoryl-3,4-trihydroxy-2-oxopentyl)-amino-4-oxopyrimidine [nucleus] | several | - | HADHA | -
GTP 7, 8-8, 9-Dihydrolase (No3) | 1.52877e-07 prot_Q08426 [extracellular] + pmet_r0778 [nucleus] => 2,5-diamino-6-(5-triphosphoryl-3,4-trihydroxy-2-oxopentyl)-amino-4-oxopyrimidine [nucleus] | several | - | EHHADH | -
GTP 7, 8-8, 9-Dihydrolase (No4) | 3.85802e-09 prot_P51659 [extracellular] + pmet_r0778 [nucleus] => 2,5-diamino-6-(5-triphosphoryl-3,4-trihydroxy-2-oxopentyl)-amino-4-oxopyrimidine [nucleus] | several | - | HSD17B4 | -
GTP 7, 8-8, 9-Dihydrolase (No5) | 1.52877e-07 prot_Q16836 [extracellular] + pmet_r0778 [nucleus] => 2,5-diamino-6-(5-triphosphoryl-3,4-trihydroxy-2-oxopentyl)-amino-4-oxopyrimidine [nucleus] | several | - | HADH | -
Trans-Hex-2-Enoyl Coenzyme A Reductase (No1) | 8.76271e-05 prot_Q9BY49 [extracellular] + pmet_r0791 [mitochondria] => hexanoyl-CoA [mitochondria] + NADP+ [mitochondria] | several | - | PECR | -
Trans-Hex-2-Enoyl Coenzyme A Reductase (No2) | 0.00162443 prot_Q9BV79 [extracellular] + pmet_r0791 [mitochondria] => hexanoyl-CoA [mitochondria] + NADP+ [mitochondria] | several | - | MECR | -
Sterol O-Acyltransferase (No1) | 2.68998e-08 prot_P35610 [extracellular] + pmet_r1165 [endoplasmic reticulum] => cholesterol-ester-palmn [endoplasmic reticulum] + CoA [endoplasmic reticulum] | several | - | SOAT1 | -
Sterol O-Acyltransferase (No2) | 2.68998e-08 prot_O75908 [extracellular] + pmet_r1165 [endoplasmic reticulum] => cholesterol-ester-palmn [endoplasmic reticulum] + CoA [endoplasmic reticulum] | several | - | SOAT2 | -
Sterol O-Acyltransferase (No1) | 2.68998e-08 prot_P35610 [extracellular] + pmet_r1169 [endoplasmic reticulum] => cholesterol-ester-linolen [endoplasmic reticulum] + CoA [endoplasmic reticulum] | several | - | SOAT1 | -
Sterol O-Acyltransferase (No2) | 2.68998e-08 prot_O75908 [extracellular] + pmet_r1169 [endoplasmic reticulum] => cholesterol-ester-linolen [endoplasmic reticulum] + CoA [endoplasmic reticulum] | several | - | SOAT2 | -
Glycerol-3-Phosphate 1-O-Acyltransferase (No1) | 0.0030259 prot_Q53EU6 [extracellular] + pmet_r1186 [cytosol] => 1-acylglycerol-3P-palmn [cytosol] + CoA [cytosol] | several | - | GPAT3 | -
Glycerol-3-Phosphate 1-O-Acyltransferase (No2) | 0.0030259 prot_Q86UL3 [extracellular] + pmet_r1186 [cytosol] => 1-acylglycerol-3P-palmn [cytosol] + CoA [cytosol] | several | - | GPAT4 | -
Long-Chain-Fatty-Acid---Coa Ligase (No1) | 0.00957854 prot_O60488 [extracellular] + pmet_r1251 [endoplasmic reticulum] => AMP [endoplasmic reticulum] + PPi [endoplasmic reticulum] + (2E)-hexadecenoyl-CoA [endoplasmic reticulum] | several | - | ACSL4 | -
Long-Chain-Fatty-Acid---Coa Ligase (No2) | 0.00957854 prot_O95573 [extracellular] + pmet_r1251 [endoplasmic reticulum] => AMP [endoplasmic reticulum] + PPi [endoplasmic reticulum] + (2E)-hexadecenoyl-CoA [endoplasmic reticulum] | several | - | ACSL3 | -
Long-Chain-Fatty-Acid---Coa Ligase (No3) | 0.00957854 prot_Q5FVE4 [extracellular] + pmet_r1251 [endoplasmic reticulum] => AMP [endoplasmic reticulum] + PPi [endoplasmic reticulum] + (2E)-hexadecenoyl-CoA [endoplasmic reticulum] | several | - | ACSBG2 | -
Long-Chain-Fatty-Acid---Coa Ligase (No4) | 0.00957854 prot_O14975 [extracellular] + pmet_r1251 [endoplasmic reticulum] => AMP [endoplasmic reticulum] + PPi [endoplasmic reticulum] + (2E)-hexadecenoyl-CoA [endoplasmic reticulum] | several | - | SLC27A2 | -
Long-Chain-Fatty-Acid---Coa Ligase (No5) | 0.00957854 prot_P33121 [extracellular] + pmet_r1251 [endoplasmic reticulum] => AMP [endoplasmic reticulum] + PPi [endoplasmic reticulum] + (2E)-hexadecenoyl-CoA [endoplasmic reticulum] | several | - | ACSL1 | -
Long-Chain-Fatty-Acid---Coa Ligase (No6) | 0.00957854 prot_Q9UKU0 [extracellular] + pmet_r1251 [endoplasmic reticulum] => AMP [endoplasmic reticulum] + PPi [endoplasmic reticulum] + (2E)-hexadecenoyl-CoA [endoplasmic reticulum] | several | - | ACSL6 | -
Long-Chain-Fatty-Acid---Coa Ligase (No7) | 0.00957854 prot_Q9ULC5 [extracellular] + pmet_r1251 [endoplasmic reticulum] => AMP [endoplasmic reticulum] + PPi [endoplasmic reticulum] + (2E)-hexadecenoyl-CoA [endoplasmic reticulum] | several | - | ACSL5 | -
Long-Chain-Fatty-Acid---Coa Ligase (No1) | 0.00957854 prot_O60488 [extracellular] + pmet_r1252 [cytosol] => AMP [cytosol] + PPi [cytosol] + (2E)-hexadecenoyl-CoA [cytosol] | several | - | ACSL4 | -
Long-Chain-Fatty-Acid---Coa Ligase (No2) | 0.00957854 prot_O95573 [extracellular] + pmet_r1252 [cytosol] => AMP [cytosol] + PPi [cytosol] + (2E)-hexadecenoyl-CoA [cytosol] | several | - | ACSL3 | -
Long-Chain-Fatty-Acid---Coa Ligase (No3) | 0.00957854 prot_Q5FVE4 [extracellular] + pmet_r1252 [cytosol] => AMP [cytosol] + PPi [cytosol] + (2E)-hexadecenoyl-CoA [cytosol] | several | - | ACSBG2 | -
Long-Chain-Fatty-Acid---Coa Ligase (No4) | 0.00957854 prot_O14975 [extracellular] + pmet_r1252 [cytosol] => AMP [cytosol] + PPi [cytosol] + (2E)-hexadecenoyl-CoA [cytosol] | several | - | SLC27A2 | -
Long-Chain-Fatty-Acid---Coa Ligase (No5) | 0.00957854 prot_P33121 [extracellular] + pmet_r1252 [cytosol] => AMP [cytosol] + PPi [cytosol] + (2E)-hexadecenoyl-CoA [cytosol] | several | - | ACSL1 | -
Long-Chain-Fatty-Acid---Coa Ligase (No6) | 0.00957854 prot_Q9UKU0 [extracellular] + pmet_r1252 [cytosol] => AMP [cytosol] + PPi [cytosol] + (2E)-hexadecenoyl-CoA [cytosol] | several | - | ACSL6 | -
Long-Chain-Fatty-Acid---Coa Ligase (No7) | 0.00957854 prot_Q9ULC5 [extracellular] + pmet_r1252 [cytosol] => AMP [cytosol] + PPi [cytosol] + (2E)-hexadecenoyl-CoA [cytosol] | several | - | ACSL5 | -
Long-Chain-Fatty-Acid---Coa Ligase (No1) | 0.00957854 prot_O60488 [extracellular] + pmet_r1253 [endoplasmic reticulum] => AMP [endoplasmic reticulum] + PPi [endoplasmic reticulum] + stearoyl-CoA [endoplasmic reticulum] | several | - | ACSL4 | -
Long-Chain-Fatty-Acid---Coa Ligase (No2) | 0.00957854 prot_O95573 [extracellular] + pmet_r1253 [endoplasmic reticulum] => AMP [endoplasmic reticulum] + PPi [endoplasmic reticulum] + stearoyl-CoA [endoplasmic reticulum] | several | - | ACSL3 | -
Long-Chain-Fatty-Acid---Coa Ligase (No3) | 0.00957854 prot_Q5FVE4 [extracellular] + pmet_r1253 [endoplasmic reticulum] => AMP [endoplasmic reticulum] + PPi [endoplasmic reticulum] + stearoyl-CoA [endoplasmic reticulum] | several | - | ACSBG2 | -
Long-Chain-Fatty-Acid---Coa Ligase (No4) | 0.00957854 prot_O14975 [extracellular] + pmet_r1253 [endoplasmic reticulum] => AMP [endoplasmic reticulum] + PPi [endoplasmic reticulum] + stearoyl-CoA [endoplasmic reticulum] | several | - | SLC27A2 | -
Long-Chain-Fatty-Acid---Coa Ligase (No5) | 0.00957854 prot_P33121 [extracellular] + pmet_r1253 [endoplasmic reticulum] => AMP [endoplasmic reticulum] + PPi [endoplasmic reticulum] + stearoyl-CoA [endoplasmic reticulum] | several | - | ACSL1 | -
Long-Chain-Fatty-Acid---Coa Ligase (No6) | 0.00957854 prot_Q9UKU0 [extracellular] + pmet_r1253 [endoplasmic reticulum] => AMP [endoplasmic reticulum] + PPi [endoplasmic reticulum] + stearoyl-CoA [endoplasmic reticulum] | several | - | ACSL6 | -
Long-Chain-Fatty-Acid---Coa Ligase (No7) | 0.00957854 prot_Q9ULC5 [extracellular] + pmet_r1253 [endoplasmic reticulum] => AMP [endoplasmic reticulum] + PPi [endoplasmic reticulum] + stearoyl-CoA [endoplasmic reticulum] | several | - | ACSL5 | -
Long-Chain-Fatty-Acid---Coa Ligase (No1) | 0.00957854 prot_O60488 [extracellular] + pmet_r1254 [cytosol] => AMP [cytosol] + PPi [cytosol] + stearoyl-CoA [cytosol] | several | - | ACSL4 | -
Long-Chain-Fatty-Acid---Coa Ligase (No2) | 0.00957854 prot_O95573 [extracellular] + pmet_r1254 [cytosol] => AMP [cytosol] + PPi [cytosol] + stearoyl-CoA [cytosol] | several | - | ACSL3 | -
Long-Chain-Fatty-Acid---Coa Ligase (No3) | 0.00957854 prot_Q5FVE4 [extracellular] + pmet_r1254 [cytosol] => AMP [cytosol] + PPi [cytosol] + stearoyl-CoA [cytosol] | several | - | ACSBG2 | -
Long-Chain-Fatty-Acid---Coa Ligase (No4) | 0.00957854 prot_O14975 [extracellular] + pmet_r1254 [cytosol] => AMP [cytosol] + PPi [cytosol] + stearoyl-CoA [cytosol] | several | - | SLC27A2 | -
Long-Chain-Fatty-Acid---Coa Ligase (No5) | 0.00957854 prot_P33121 [extracellular] + pmet_r1254 [cytosol] => AMP [cytosol] + PPi [cytosol] + stearoyl-CoA [cytosol] | several | - | ACSL1 | -
Long-Chain-Fatty-Acid---Coa Ligase (No6) | 0.00957854 prot_Q9UKU0 [extracellular] + pmet_r1254 [cytosol] => AMP [cytosol] + PPi [cytosol] + stearoyl-CoA [cytosol] | several | - | ACSL6 | -
Long-Chain-Fatty-Acid---Coa Ligase (No7) | 0.00957854 prot_Q9ULC5 [extracellular] + pmet_r1254 [cytosol] => AMP [cytosol] + PPi [cytosol] + stearoyl-CoA [cytosol] | several | - | ACSL5 | -
Long-Chain-Fatty-Acid---Coa Ligase (No1) | 0.00957854 prot_O60488 [extracellular] + pmet_r1259 [endoplasmic reticulum] => AMP [endoplasmic reticulum] + gamma-linolenoyl-CoA [endoplasmic reticulum] + PPi [endoplasmic reticulum] | several | - | ACSL4 | -
Long-Chain-Fatty-Acid---Coa Ligase (No2) | 0.00957854 prot_O95573 [extracellular] + pmet_r1259 [endoplasmic reticulum] => AMP [endoplasmic reticulum] + gamma-linolenoyl-CoA [endoplasmic reticulum] + PPi [endoplasmic reticulum] | several | - | ACSL3 | -
Long-Chain-Fatty-Acid---Coa Ligase (No3) | 0.00957854 prot_Q5FVE4 [extracellular] + pmet_r1259 [endoplasmic reticulum] => AMP [endoplasmic reticulum] + gamma-linolenoyl-CoA [endoplasmic reticulum] + PPi [endoplasmic reticulum] | several | - | ACSBG2 | -
Long-Chain-Fatty-Acid---Coa Ligase (No4) | 0.00957854 prot_O14975 [extracellular] + pmet_r1259 [endoplasmic reticulum] => AMP [endoplasmic reticulum] + gamma-linolenoyl-CoA [endoplasmic reticulum] + PPi [endoplasmic reticulum] | several | - | SLC27A2 | -
Long-Chain-Fatty-Acid---Coa Ligase (No5) | 0.00957854 prot_P33121 [extracellular] + pmet_r1259 [endoplasmic reticulum] => AMP [endoplasmic reticulum] + gamma-linolenoyl-CoA [endoplasmic reticulum] + PPi [endoplasmic reticulum] | several | - | ACSL1 | -
Long-Chain-Fatty-Acid---Coa Ligase (No6) | 0.00957854 prot_Q9UKU0 [extracellular] + pmet_r1259 [endoplasmic reticulum] => AMP [endoplasmic reticulum] + gamma-linolenoyl-CoA [endoplasmic reticulum] + PPi [endoplasmic reticulum] | several | - | ACSL6 | -
Long-Chain-Fatty-Acid---Coa Ligase (No7) | 0.00957854 prot_Q9ULC5 [extracellular] + pmet_r1259 [endoplasmic reticulum] => AMP [endoplasmic reticulum] + gamma-linolenoyl-CoA [endoplasmic reticulum] + PPi [endoplasmic reticulum] | several | - | ACSL5 | -
Glycogenin Protein Assembly (No1) | 0.0151791 prot_O15488 [extracellular] + pmet_r1402 [cytosol] => 1050 ADP [cytosol] + 350 AMP [cytosol] + glycogenin [cytosol] + 1050 Pi [cytosol] + 350 PPi [cytosol] | several | - | GYG2 | -
Glycogenin Protein Assembly (No2) | 0.0151791 prot_P46976 [extracellular] + pmet_r1402 [cytosol] => 1050 ADP [cytosol] + 350 AMP [cytosol] + glycogenin [cytosol] + 1050 Pi [cytosol] + 350 PPi [cytosol] | several | - | GYG1 | -

Subsystem: Transport